# Cardiolipin Biosynthesis CL(22:5(4Z,7Z,10Z,13Z,16Z)/16:0/14:0/22:5(4Z,7Z,10Z,13Z,16Z)) (SMP0682350)

Organism: Rattus norvegicus
Category: Metabolite Pathway / Metabolic
Propagated by homology from S

## Summary
Cardiolipin (CL) is an important component of the inner mitochondrial membrane where it constitutes about 20% of the total lipid composition. It is essential for the optimal function of numerous enzymes that are involved in mitochondrial energy metabolism (Wikipedia). Cardiolipin biosynthesis occurs mainly in the mitochondria, but there also exists an alternative synthesis route for CDP-diacylglycerol that takes place in the endoplasmic reticulum. This second route may supplement this pathway. All membrane-localized enzymes are coloured dark green in the image. First, dihydroxyacetone phosphate (or glycerone phosphate) from glycolysis is used by the cytosolic enzyme glycerol-3-phosphate dehydrogenase [NAD(+)] to synthesize sn-glycerol 3-phosphate. Second, the mitochondrial outer membrane enzyme glycerol-3-phosphate acyltransferase esterifies an acyl-group to the sn-1 position of sn-glycerol 3-phosphate to form 1-acyl-sn-glycerol 3-phosphate (lysophosphatidic acid or LPA). Third, the enzyme 1-acyl-sn-glycerol-3-phosphate acyltransferase converts LPA into phosphatidic acid (PA or 1,2-diacyl-sn-glycerol 3-phosphate) by esterifying an acyl-group to the sn-2 position of the glycerol backbone. PA is then transferred to the inner mitochondrial membrane to continue cardiolipin synthesis. Fourth, magnesium-dependent phosphatidate cytidylyltransferase catalyzes the conversion of PA into CDP-diacylglycerol. Fifth, CDP-diacylglycerol--glycerol-3-phosphate 3-phosphatidyltransferase synthesizes phosphatidylglycerophosphate (PGP). Sixth, phosphatidylglycerophosphatase and protein-tyrosine phosphatase dephosphorylates PGP to form phosphatidylglycerol (PG). Last, cardiolipin synthase catalyzes the synthesis of cardiolipin by transferring a phosphatidyl group from a second CDP-diacylglycerol to PG. It requires a divalent metal cation cofactor.

## References
PMID 15057822, PMID 22673903, PMID 15489334, PMID 15632090